TCA cycle in an organism or community that the file does not name
Subsystem of model (BioSystemsUM/merlinv4_paper), a genome-scale metabolic model of an organism or community that the file does not name. It holds 4 reactions and 3 genes.
The model file names no subsystems; reactions are grouped by the subsystem or pathway that their identifiers have in BiGG, VMH, KEGG or MetaCyc, so a group may be only a fragment of its pathway.

1. Pyruvate+ATPC10H12N5O13P3+Bicarbonate<=>H++Oxaloacetate+Phosphate+ADPC10H12N5O10P2, EC 6.4.1.1
   Pyruvate_C3H3O3 + ATP C10H12N5O13P3_C10H12N5O13P3 + Bicarbonate_HCO3 ⇌ H+_H + Oxaloacetate_C4H2O5 + Phosphate_HPO4 + ADP C10H12N5O10P2_C10H12N5O10P2  (3)
   Genes: CRv4_Au5_s6_g12571_t1

2. L-Malate+Nicotinamideadeninedinucleotidephosphate=>Nicotinamideadeninedinucleotidephosphate-reduced+Oxaloacetate+H+, EC 1.1.1.82, 1.1.1.299
   L-Malate_C4H4O5 + Nicotinamide adenine dinucleotide phosphate_C21H25N7O17P3 → Nicotinamide adenine dinucleotide phosphate - reduced_C21H26N7O17P3 + Oxaloacetate_C4H2O5 + H+_H  (7)
   Genes: CRv4_Au5_s9_g15688_t1

3. Citrate<=>Isocitrate, EC 4.2.1.3
   Citrate_C6H5O7 ⇌ Isocitrate_C6H5O7  (10)

4. CoenzymeA+SSuccinyldihydrolipoamideC12H20NO4S2+H+<=>Succinyl-CoA+DihydrolipoamideC8H17NOS2, EC 2.3.1.61
   Coenzyme A_C21H32N7O16P3S + S Succinyldihydrolipoamide C12H20NO4S2_null + H+_H ⇌ Succinyl-CoA_null + Dihydrolipoamide C8H17NOS2_null  (11)
   Genes: CRv4_Au5_s7_g14309_t1